Path2Models BMID000000140362: Indole alkaloid biosynthesis
Organism: Rhodococcus sp. (strain RHA1)
1 reaction and 2 genes.
The model assigns no subsystems; reactions are grouped by the KEGG pathway of their KEGG reaction, so a group may be only a fragment of its pathway. Arrows are two-way because the pipeline did not curate directions.

1. 3-alpha(S)-Strictosidine tryptamine-lyase (MNXR8569_i), EC 4.3.3.2
   tryptaminium + (-)-secologanin <=> 3alpha(S)-strictosidinium(1+) + H2O  (intracellular)
   Genes: RHA1_ro00912 or MetaCyc_GJJ1_911_MONOMER
   KEGG R03738